Pyrimidine metabolism in Salinibacter ruber DSM 13855
Subsystem of Salinibacter ruber DSM 13855 (ModelSEED/ProjectNotebooks), a genome-scale metabolic model of Salinibacter ruber DSM 13855. It holds 43 reactions and 32 genes.
The model file names no subsystems; reactions are grouped by the subsystem or pathway that their identifiers have in BiGG, VMH, KEGG or MetaCyc, so a group may be only a fragment of its pathway.

reaction | equation | compartment | EC | gene rule | PMID
rxn01800: Deoxycytidine aminohydrolase | H2O + Deoxycytidine + H+ => Deoxyuridine + NH3 | cytosol | 3.5.4.14, 3.5.4.5 | peg_1321 | -
rxn01518: ATP:deoxyuridine 5'-phosphotransferase | Deoxyuridine + ATP <=> ADP + dUMP | cytosol | 2.7.1.21 | peg_2418 | -
rxn01520: 5,10-Methylenetetrahydrofolate:dUMP C-methyltransferase | dUMP + 5-10-Methylenetetrahydrofolate => dTMP + Dihydrofolate | cytosol | 2.1.1.45 | peg_384 | -
rxn01513: ATP:dTMP phosphotransferase | ATP + dTMP <=> ADP + dTDP | cytosol | 2.7.4.12, 2.7.4.13, 2.7.4.9 | peg_1461 or peg_2552 | -
rxn01512: ATP:nucleoside-diphosphate phosphatransferase | ATP + dTDP <=> ADP + TTP | cytosol | 2.7.4.6 | peg_1007 | -
rxn01143: ATP:thymidine 5'-phosphotransferase | Thymidine + ATP <=> ADP + dTMP | cytosol | 2.7.1.21 | peg_2418 | -
rxn01521: 5'-nucleotidase (dUMP) | H2O + dUMP => Deoxyuridine + Phosphate + H+ | cytosol | 3.1.3.5 | peg_1740 | -
rxn01799: deoxyuridine:orthophosphate 2-deoxy-D-ribosyltransferase | Deoxyuridine + Phosphate + H+ <=> deoxyribose-1-phosphate + Uracil | cytosol | 2.4.2.1, 2.4.2.23, 2.4.2.3 | peg_641 or peg_2017 or peg_1083 | -
rxn00711: UMP:pyrophosphate phosphoribosyltransferase | Uracil + PRPP => UMP + PPi | cytosol | 2.4.2.9 | peg_1253 | -
rxn00713: GTP:uridine 5'-phosphotransferase | Uridine + GTP <=> GDP + UMP | cytosol | 2.7.1.48 | peg_487 | -
rxn00715: ITP:uridine 5'-phosphotransferase | Uridine + ITP <=> IDP + UMP | cytosol | 2.7.1.48 | peg_487 | -
rxn00707: ITP:cytidine 5'-phosphotransferase | ITP + Cytidine <=> IDP + CMP | cytosol | 2.7.1.48 | peg_1692 | -
rxn00709: ATP:uridine 5'-phosphotransferase | Uridine + ATP <=> ADP + UMP | cytosol | 2.7.1.48 | peg_487 | -
rxn00119: ATP:nucleoside-phosphate phosphotransferase | ATP + UMP <=> ADP + UDP | cytosol | 2.7.4.14, 2.7.4.22, 2.7.4.4 | peg_29 | -
rxn00776: Uracil hydro-lyase (adding D-ribose 5-phosphate) | ribose-5-phosphate + Uracil <=> H2O + Pseudouridine 5'-phosphate | cytosol | 3.2.-.-, 4.2.1.70 | peg_614 or peg_1109 | -
rxn01366: Uridine:orthophosphate ribosyltransferase | Uridine + Phosphate + H+ <=> Ribose 1-phosphate + Uracil | cytosol | 2.4.2.2, 2.4.2.3 | peg_1083 | -
rxn01648: Cytidine:orthophosphate alpha-D-ribosyltransferase | Phosphate + Cytidine + H+ <=> Cytosine + Ribose 1-phosphate | cytosol | 2.4.2.2 | peg_1083 | -
rxn01517: ATP:dTMP phosphotransferase | ATP + dUMP <=> ADP + dUDP | cytosol | 2.7.4.4, 2.7.4.9 | peg_29 | -
rxn01678: ATP:nucleoside-diphosphate phosphatransferase | dUDP + ATP <=> ADP + dUTP | cytosol | 2.7.4.6 | peg_1007 | -
rxn01519: dUTP nucleotidohydrolase | dUTP + H2O => dUMP + PPi | cytosol | 3.6.1.19, 3.6.1.23 | peg_1037 or peg_1856 | -
rxn00117: ATP:nucleoside-diphosphate phosphatransferase | UDP + ATP <=> ADP + UTP | cytosol | 2.7.4.6 | peg_1007 | -
rxn00368: UTP:cytidine 5'-phosphotransferase | Cytidine + UTP <=> CMP + UDP | cytosol | 2.7.1.48 | peg_487 | -
rxn00410: UTP:ammonia ligase(ADP-forming) | NH3 + ATP + UTP <=> ADP + Phosphate + 2 H+ + CTP | cytosol | 6.3.4.2 | peg_510 | -
rxn00407: CTP aminohydrolase | H2O + H+ + CTP => NH3 + UTP | cytosol | 3.5.4.13 | peg_1351 | -
rxn00412: UTP:ammonia ligase(ADP-forming) | H2O + ATP + UTP + L-Glutamine => ADP + L-Glutamate + Phosphate + 2 H+ + CTP | cytosol | 6.3.4.2 | peg_510 | -
rxn00409: ATP:nucleoside-diphosphate phosphatransferase | CDP + ATP <=> ADP + CTP | cytosol | 2.7.4.6 | peg_1007 | -
rxn00463: Uridine triphosphate pyrophosphohydrolase | H2O + UTP => UMP + PPi | cytosol | 3.6.1.19, 3.6.1.8 | peg_1037 | -
rxn01465: (S)-Dihydroorotate amidohydrolase | H2O + S-Dihydroorotate <=> N-Carbamoyl-L-aspartate + H+ | cytosol | 3.5.2.3 | peg_2079 | -
rxn00364: ATP:CMP phosphotransferase | CMP + ATP <=> ADP + CDP | cytosol | 2.7.4.14, 2.7.4.25 | peg_1692 | -
rxn06076: 2'-Deoxycytidine diphosphate:oxidized-thioredoxin 2'-oxidoreductase | CDP + trdrd => H2O + dCDP + trdox | cytosol | 1.17.4.1 | peg_118 | -
rxn01673: ATP:nucleoside-diphosphate phosphatransferase | dCDP + ATP <=> ADP + dCTP | cytosol | 2.7.4.6 | peg_1007 | -
rxn01672: dCTP aminohydrolase | H2O + dCTP + H+ => dUTP + NH3 | cytosol | 3.5.4.13 | peg_1351 | -
rxn01219: ATP:CMP phosphotransferase | dCMP + ATP <=> ADP + dCDP | cytosol | 2.7.4.14, 2.7.4.25 | peg_1692 | -
rxn05289: TRDR | NADPH + trdox + H+ <=> trdrd + NADP | cytosol | 1.6.4.5, 1.8.1.9 | peg_1231 or peg_617 or peg_2515 | -
rxn06075: 2'-Deoxyuridine 5'-diphosphate:oxidized-thioredoxin | UDP + trdrd => H2O + dUDP + trdox | cytosol | 1.17.4.1 | peg_118 | -
rxn00365: ATP:cytidine 5'-phosphotransferase | ATP + Cytidine <=> ADP + CMP | cytosol | 2.7.1.-, 2.7.1.213, 2.7.1.48 | peg_487 | -
rxn00369: GTP:cytidine 5'-phosphotransferase | GTP + Cytidine <=> GDP + CMP | cytosol | 2.7.1.-, 2.7.1.48 | peg_487 | -
rxn00414: Carbon-dioxide:L-glutamine amido-ligase (ADP-forming, | H2O + 2 ATP + H2CO3 + L-Glutamine => 2 ADP + Carbamoylphosphate + L-Glutamate + Phosphate + H+ | cytosol | 6.3.5.5 | peg_894 and peg_895 | -
rxn01018: Carbamoyl-phosphate:L-aspartate carbamoyltransferase | Carbamoylphosphate + L-Aspartate => N-Carbamoyl-L-aspartate + Phosphate + 2 H+ | cytosol | 2.1.3.2 | peg_1252 | -
rxn01360: (S)-Dihydroorotate:oxygen oxidoreductase | S-Dihydroorotate + O2 => Orotate + H2O2 | cytosol | 1.3.3.1, 1.3.98.1 | peg_2252 | -
rxn01362: Orotidine-5'-phosphate:pyrophosphate phosphoribosyltransferase | Orotate + PRPP => Orotidylic acid + PPi | cytosol | 2.4.2.10 | peg_719 or peg_1219 | -
rxn00710: Orotidine-5'-phosphate carboxy-lyase | Orotidylic acid + H+ => CO2 + UMP | cytosol | 4.1.1.23 | peg_1639 | -
rxn01368: Cytidine aminohydrolase | H2O + Cytidine + H+ => Uridine + NH3 | cytosol | 3.5.4.5 | peg_1321 | -

Genes: peg_1321, peg_1253, peg_1639, peg_487, peg_1692, peg_1083, peg_118, peg_614, peg_1109, peg_1252, peg_1007, peg_29, peg_1351, peg_2079, peg_1231, peg_617, peg_2515, peg_384, peg_1740, peg_1461, peg_2552, peg_2418, peg_1037, peg_1856, peg_510, peg_894, peg_895, peg_719, peg_1219, peg_2252, peg_641, peg_2017